Propanoate metabolism in Vibrio cholerae serotype O1 (strain ATCC 39315 / El Tor Inaba N16961)
Subsystem of Path2Models BMID000000140885, a genome-scale metabolic model of Vibrio cholerae serotype O1 (strain ATCC 39315 / El Tor Inaba N16961). It holds 16 reactions and 20 genes.
The model assigns no subsystems; reactions are grouped by the KEGG pathway of their KEGG reaction, so a group may be only a fragment of its pathway. Arrows are two-way because the pipeline did not curate directions.

1. Acetyl-CoA:acetyl-CoA C-acetyltransferase (MNXR341_i), EC 2.3.1.16, 2.3.1.9
   CoA + acetoacetyl-CoA(4-) ⇌ 2 acetyl-CoA(4-)  (intracellular)
   Genes: VCA0690

2. Acetyl-CoA:carbon-dioxide ligase (ADP-forming) (MNXR358_i), EC 6.4.1.2
   H(+) + malonyl-CoA(5-) + ADP + phosphate ⇌ acetyl-CoA(4-) + ATP + bicarbonate  (intracellular)
   Genes: VC0295 or VC0296 or VC1000 or VC2244

3. 3-Hydroxypropionyl-CoA hydro-lyase (MNXR4458_i), EC 4.2.1.116, 4.2.1.17
   H2O + acryloyl-CoA(4-) ⇌ 3-hydroxypropanoyl-CoA(4-)  (intracellular)
   Genes: VC1047 or VC2758

4. beta-alanine:2-oxoglutarate aminotransferase (MNXR32735_i), EC 2.6.1.19, 2.6.1.55
   3-oxopropanoate + L-glutamate ⇌ beta-alanine zwitterion + 2-oxoglutarate  (intracellular)
   Genes: VCA0605

5. L-Alanine:3-oxopropanoate aminotransferase (MNXR738_i), EC 2.6.1.18
   3-oxopropanoate + L-alanine zwitterion ⇌ beta-alanine zwitterion + pyruvate  (intracellular)
   Genes: VCA0605

6. (2S,3R)-3-hydroxybutane-1,2,3-tricarboxylate pyruvate-lyase (succinate-forming) (MNXR3442_i), EC 4.1.3.30
   pyruvate + succinate(2-) ⇌ (2S,3R)-3-hydroxybutane-1,2,3-tricarboxylate  (intracellular)
   Genes: VC1336

7. (2S,3R)-3-Hydroxybutane-1,2,3-tricarboxylate hydro-lyase (MNXR3548_i), EC 4.2.1.99
   (2S,3R)-3-hydroxybutane-1,2,3-tricarboxylate ⇌ (Z)-but-2-ene-1,2,3-tricarboxylate + H2O  (intracellular)
   Genes: VC0604

8. glycerone-phosphate phosphate-lyase (methylglyoxal-forming) (MNXR3520_i), EC 4.2.3.3
   methylglyoxal + phosphate ⇌ glycerone phosphate  (intracellular)
   Genes: VCA0711

9. ATP:propanoate adenylyltransferase (MNXR5887_i), EC 2.8.3.1, 6.2.1.1, 6.2.1.17
   H(+) + ATP + propionate ⇌ diphosphate(3-) + propanoyl-AMP(1-)  (intracellular)
   Genes: VC1340 or VC0298

10. Propionyladenylate:CoA propionyltransferase (MNXR5630_i), EC 6.2.1.1, 6.2.1.17
   H(+) + AMP + propionyl-CoA(4-) ⇌ CoA + propanoyl-AMP(1-)  (intracellular)
   Genes: VC1340 or VC0298

11. ATP:propanoate phosphotransferase (MNXR4375_i), EC 2.7.2.1, 2.7.2.15
   ATP + propionate ⇌ propanoyl phosphate + ADP  (intracellular)
   Genes: VC1098 or VCA0235

12. propanoyl-CoA:phosphate propanoyltransferase (MNXR4501_i), EC 2.3.1.8, 2.3.1.n10
   CoA + propanoyl phosphate ⇌ propionyl-CoA(4-) + phosphate  (intracellular)
   Genes: VC1097

13. propanoyl-CoA:formate C-propanoyltransferase (MNXR3938_i), EC 2.3.1.54
   formate + propionyl-CoA(4-) ⇌ CoA + 2-oxobutanoate  (intracellular)
   Genes: VC1866

14. propanoyl-CoA:oxaloacetate C-propanoyltransferase (thioester-hydrolysing, 1-carboxyethyl-forming) (MNXR3444_i), EC 2.3.3.5, 4.1.3.31
   H2O + oxaloacetate + propionyl-CoA(4-) ⇌ H(+) + (2R,3S)-2-methylcitrate + CoA  (intracellular)
   Genes: VC1337

15. Succinate:CoA ligase (ADP-forming) (MNXR4958_i), EC 6.2.1.4, 6.2.1.5
   ADP + phosphate + succinyl-CoA(5-) ⇌ CoA + succinate(2-) + ATP  (intracellular)
   Genes: VC2084 or VC2085

16. Succinate:CoA ligase (GDP-forming) (MNXR55927_i), EC 6.2.1.4
   H(+) + CoA + succinate(2-) + GTP ⇌ GDP(2-) + phosphate + succinyl-CoA(5-)  (intracellular)
   Genes: VC2084 or VC2085